One subsystem of Lactobacillus rhamnosus strain 24 (Tjmoutinho/Lactobacillus), a genome-scale metabolic model of Lacticaseibacillus rhamnosus: 111 reactions and 123 genes (part 1 of 2).
The model file names no subsystems; reactions are grouped by the subsystem or pathway that their identifiers have in BiGG, VMH, KEGG or MetaCyc, so a group may be only a fragment of its pathway.

1. hydrogenase (ubiquinone-8: 2 protons), EC 1.18.99.1
   2 H+ [cytosol] + H2 [cytosol] + Ubiquinone-8 [cytosol] -> 2 H+ [extracellular] + Ubiquinol-8 [cytosol]
   Genes: 47715__SBML_DOTCSBML_DOT__peg_._2327 or 47715__SBML_DOTCSBML_DOT__peg_._2328 or 47715__SBML_DOTCSBML_DOT__peg_._771

2. L-methionine R-oxide transport via ABC system
   H2O [cytosol] + ATP [cytosol] + L-methionine R-oxide [extracellular] -> ADP [cytosol] + Phosphate [cytosol] + H+ [cytosol] + L-methionine R-oxide [cytosol]
   Genes: (47715__SBML_DOTCSBML_DOT__peg_._1519 or 47715__SBML_DOTCSBML_DOT__peg_._1521 or 47715__SBML_DOTCSBML_DOT__peg_._2292) and 47715__SBML_DOTCSBML_DOT__peg_._1523

3. Lead (Pb+2) ABC transporter
   H2O [cytosol] + ATP [cytosol] + Pb [cytosol] -> ADP [cytosol] + Phosphate [cytosol] + H+ [cytosol] + Pb [extracellular]
   Genes: 47715__SBML_DOTCSBML_DOT__peg_._1030 or 47715__SBML_DOTCSBML_DOT__peg_._1301 or 47715__SBML_DOTCSBML_DOT__peg_._2852

4. glycine transport in/out via proton symport, EC 2.A.3.1.-
   Glycine [extracellular] + H+ [extracellular] <-> Glycine [cytosol] + H+ [cytosol]
   Genes: 47715__SBML_DOTCSBML_DOT__peg_._512

5. oligopeptide-transporting ATPase, EC 3.6.3.23, 3.A.1.5.-
   H2O [cytosol] + ATP [cytosol] + L-alanylglycine [extracellular] -> ADP [cytosol] + Phosphate [cytosol] + H+ [cytosol] + L-alanylglycine [cytosol]
   Genes: (47715__SBML_DOTCSBML_DOT__peg_._1326 or 47715__SBML_DOTCSBML_DOT__peg_._2175 or 47715__SBML_DOTCSBML_DOT__peg_._51) or (47715__SBML_DOTCSBML_DOT__peg_._1329 or 47715__SBML_DOTCSBML_DOT__peg_._2173 or 47715__SBML_DOTCSBML_DOT__peg_._53) or (47715__SBML_DOTCSBML_DOT__peg_._1327 or 47715__SBML_DOTCSBML_DOT__peg_._2174 or 47715__SBML_DOTCSBML_DOT__peg_._50) or (47715__SBML_DOTCSBML_DOT__peg_._1552 or 47715__SBML_DOTCSBML_DOT__peg_._1815 or 47715__SBML_DOTCSBML_DOT__peg_._1816 or 47715__SBML_DOTCSBML_DOT__peg_._2033 or 47715__SBML_DOTCSBML_DOT__peg_._2170 or 47715__SBML_DOTCSBML_DOT__peg_._2171 or 47715__SBML_DOTCSBML_DOT__peg_._54 or 47715__SBML_DOTCSBML_DOT__peg_._934)

6. Dipeptide transport via ABC system (ala-thr), EC 3.A.1.5.-
   H2O [cytosol] + ATP [cytosol] + ala-L-Thr-L [extracellular] -> ADP [cytosol] + Phosphate [cytosol] + H+ [cytosol] + ala-L-Thr-L [cytosol]
   Genes: (47715__SBML_DOTCSBML_DOT__peg_._1326 or 47715__SBML_DOTCSBML_DOT__peg_._2175 or 47715__SBML_DOTCSBML_DOT__peg_._51) or (47715__SBML_DOTCSBML_DOT__peg_._1329 or 47715__SBML_DOTCSBML_DOT__peg_._2173 or 47715__SBML_DOTCSBML_DOT__peg_._53) or (47715__SBML_DOTCSBML_DOT__peg_._1327 or 47715__SBML_DOTCSBML_DOT__peg_._2174 or 47715__SBML_DOTCSBML_DOT__peg_._50) or (47715__SBML_DOTCSBML_DOT__peg_._1552 or 47715__SBML_DOTCSBML_DOT__peg_._1815 or 47715__SBML_DOTCSBML_DOT__peg_._1816 or 47715__SBML_DOTCSBML_DOT__peg_._2033 or 47715__SBML_DOTCSBML_DOT__peg_._2170 or 47715__SBML_DOTCSBML_DOT__peg_._2171 or 47715__SBML_DOTCSBML_DOT__peg_._54 or 47715__SBML_DOTCSBML_DOT__peg_._934)

7. Dipeptide transport via ABC system (ala-glu), EC 3.A.1.5.-
   H2O [cytosol] + ATP [cytosol] + ala-L-glu-L [extracellular] -> ADP [cytosol] + Phosphate [cytosol] + H+ [cytosol] + ala-L-glu-L [cytosol]
   Genes: (47715__SBML_DOTCSBML_DOT__peg_._1326 or 47715__SBML_DOTCSBML_DOT__peg_._2175 or 47715__SBML_DOTCSBML_DOT__peg_._51) or (47715__SBML_DOTCSBML_DOT__peg_._1329 or 47715__SBML_DOTCSBML_DOT__peg_._2173 or 47715__SBML_DOTCSBML_DOT__peg_._53) or (47715__SBML_DOTCSBML_DOT__peg_._1327 or 47715__SBML_DOTCSBML_DOT__peg_._2174 or 47715__SBML_DOTCSBML_DOT__peg_._50) or (47715__SBML_DOTCSBML_DOT__peg_._1552 or 47715__SBML_DOTCSBML_DOT__peg_._1815 or 47715__SBML_DOTCSBML_DOT__peg_._1816 or 47715__SBML_DOTCSBML_DOT__peg_._2033 or 47715__SBML_DOTCSBML_DOT__peg_._2170 or 47715__SBML_DOTCSBML_DOT__peg_._2171 or 47715__SBML_DOTCSBML_DOT__peg_._54 or 47715__SBML_DOTCSBML_DOT__peg_._934)

8. salicin transport via PEP:Pyr PTS
   Phosphoenolpyruvate [cytosol] + Salicin [extracellular] <-> Pyruvate [cytosol] + Salicin-6P [cytosol]
   Genes: (47715__SBML_DOTCSBML_DOT__peg_._1318 or 47715__SBML_DOTCSBML_DOT__peg_._2062) and (47715__SBML_DOTCSBML_DOT__peg_._1693 or 47715__SBML_DOTCSBML_DOT__peg_._2823 or 47715__SBML_DOTCSBML_DOT__peg_._759) and (47715__SBML_DOTCSBML_DOT__peg_._1693 or 47715__SBML_DOTCSBML_DOT__peg_._2823 or 47715__SBML_DOTCSBML_DOT__peg_._759) and (47715__SBML_DOTCSBML_DOT__peg_._1693 or 47715__SBML_DOTCSBML_DOT__peg_._2823 or 47715__SBML_DOTCSBML_DOT__peg_._759)

9. D-glucosamine transport via PEP:Pyr PTS
   Phosphoenolpyruvate [cytosol] + GLUM [extracellular] <-> Pyruvate [cytosol] + D-Glucosamine phosphate [cytosol]
   Genes: 47715__SBML_DOTCSBML_DOT__peg_._1318 or 47715__SBML_DOTCSBML_DOT__peg_._2062

10. D-fructose transport via PEP:Pyr PTS
   Phosphoenolpyruvate [cytosol] + D-Fructose [extracellular] <-> Pyruvate [cytosol] + D-fructose-1-phosphate [cytosol]
   Genes: (47715__SBML_DOTCSBML_DOT__peg_._1318 or 47715__SBML_DOTCSBML_DOT__peg_._2062) and (47715__SBML_DOTCSBML_DOT__peg_._1574 or 47715__SBML_DOTCSBML_DOT__peg_._2390) and (47715__SBML_DOTCSBML_DOT__peg_._1574 or 47715__SBML_DOTCSBML_DOT__peg_._2390) and 47715__SBML_DOTCSBML_DOT__peg_._1574

11. mannitol transport via PEP:Pyr PTS
   Phosphoenolpyruvate [cytosol] + D-Mannitol [extracellular] <-> Pyruvate [cytosol] + D-mannitol-1-phosphate [cytosol]
   Genes: (47715__SBML_DOTCSBML_DOT__peg_._1318 or 47715__SBML_DOTCSBML_DOT__peg_._2062) and 47715__SBML_DOTCSBML_DOT__peg_._2502 and 47715__SBML_DOTCSBML_DOT__peg_._2502 and 47715__SBML_DOTCSBML_DOT__peg_._2504

12. maltose transport via PEP:Pyr PTS
   Phosphoenolpyruvate [cytosol] + Maltose [extracellular] <-> Pyruvate [cytosol] + maltose-6-phosphate [cytosol]
   Genes: (47715__SBML_DOTCSBML_DOT__peg_._1318 or 47715__SBML_DOTCSBML_DOT__peg_._2062) and (47715__SBML_DOTCSBML_DOT__peg_._2396 or 47715__SBML_DOTCSBML_DOT__peg_._2900) and (47715__SBML_DOTCSBML_DOT__peg_._2396 or 47715__SBML_DOTCSBML_DOT__peg_._2900)

13. sucrose transport via PEP:Pyr PTS
   Phosphoenolpyruvate [cytosol] + Sucrose [extracellular] <-> Pyruvate [cytosol] + 6-Phosphosucrose [cytosol]
   Genes: (47715__SBML_DOTCSBML_DOT__peg_._1318 or 47715__SBML_DOTCSBML_DOT__peg_._2062) and 47715__SBML_DOTCSBML_DOT__peg_._680 and 47715__SBML_DOTCSBML_DOT__peg_._680

14. Galactitol transport via PEP:Pyr PTS
   Phosphoenolpyruvate [cytosol] + Dulcose [extracellular] <-> Pyruvate [cytosol] + Galactitol 1-phosphate [cytosol]
   Genes: (47715__SBML_DOTCSBML_DOT__peg_._1318 or 47715__SBML_DOTCSBML_DOT__peg_._2062) and (47715__SBML_DOTCSBML_DOT__peg_._1999 or 47715__SBML_DOTCSBML_DOT__peg_._2755) and (47715__SBML_DOTCSBML_DOT__peg_._2048 or 47715__SBML_DOTCSBML_DOT__peg_._2830) and 47715__SBML_DOTCSBML_DOT__peg_._2000

15. N-Acetyl-D-glucosamine transport via PEP:Pyr PTS
   Phosphoenolpyruvate [cytosol] + N-Acetyl-D-glucosamine [extracellular] <-> Pyruvate [cytosol] + N-Acetyl-D-glucosamine 6-phosphate [cytosol]
   Genes: 47715__SBML_DOTCSBML_DOT__peg_._1318 or 47715__SBML_DOTCSBML_DOT__peg_._2062

16. arbutin transport via PEP:Pyr PTS
   Phosphoenolpyruvate [cytosol] + Ursin [extracellular] <-> Pyruvate [cytosol] + Arbutin-6P [cytosol]
   Genes: (47715__SBML_DOTCSBML_DOT__peg_._1318 or 47715__SBML_DOTCSBML_DOT__peg_._2062) and (47715__SBML_DOTCSBML_DOT__peg_._1693 or 47715__SBML_DOTCSBML_DOT__peg_._2823 or 47715__SBML_DOTCSBML_DOT__peg_._759) and (47715__SBML_DOTCSBML_DOT__peg_._1693 or 47715__SBML_DOTCSBML_DOT__peg_._2823 or 47715__SBML_DOTCSBML_DOT__peg_._759) and (47715__SBML_DOTCSBML_DOT__peg_._1693 or 47715__SBML_DOTCSBML_DOT__peg_._2823 or 47715__SBML_DOTCSBML_DOT__peg_._759)

17. Lactose transport via PEP:Pyr PTS
   Phosphoenolpyruvate [cytosol] + LACT [extracellular] <-> Pyruvate [cytosol] + Lactose-6-phosphate [cytosol]
   Genes: 47715__SBML_DOTCSBML_DOT__peg_._397 or 47715__SBML_DOTCSBML_DOT__peg_._399 or 47715__SBML_DOTCSBML_DOT__peg_._397

18. D-sorbitol transport via PEP:Pyr PTS
   Phosphoenolpyruvate [cytosol] + Sorbitol [extracellular] <-> Pyruvate [cytosol] + Sorbitol 6-phosphate [cytosol]
   Genes: (47715__SBML_DOTCSBML_DOT__peg_._1318 or 47715__SBML_DOTCSBML_DOT__peg_._2062) and (47715__SBML_DOTCSBML_DOT__peg_._2136 or 47715__SBML_DOTCSBML_DOT__peg_._2618) and 47715__SBML_DOTCSBML_DOT__peg_._2616

19. D-mannose transport via PEP:Pyr PTS
   Phosphoenolpyruvate [cytosol] + D-Mannose [extracellular] <-> Pyruvate [cytosol] + D-mannose-6-phosphate [cytosol]
   Genes: (47715__SBML_DOTCSBML_DOT__peg_._2129 or 47715__SBML_DOTCSBML_DOT__peg_._2141 or 47715__SBML_DOTCSBML_DOT__peg_._2699) or ((47715__SBML_DOTCSBML_DOT__peg_._1318 or 47715__SBML_DOTCSBML_DOT__peg_._2062) and (47715__SBML_DOTCSBML_DOT__peg_._2128 or 47715__SBML_DOTCSBML_DOT__peg_._2700) and (47715__SBML_DOTCSBML_DOT__peg_._2701 or 47715__SBML_DOTCSBML_DOT__peg_._2747) and (47715__SBML_DOTCSBML_DOT__peg_._2701 or 47715__SBML_DOTCSBML_DOT__peg_._2747))

20. D-glucose transport via PEP:Pyr PTS
   D-Glucose [extracellular] + Phosphoenolpyruvate [cytosol] <-> Pyruvate [cytosol] + D-glucose-6-phosphate [cytosol]
   Genes: (47715__SBML_DOTCSBML_DOT__peg_._1318 or 47715__SBML_DOTCSBML_DOT__peg_._2062) or ((47715__SBML_DOTCSBML_DOT__peg_._2396 or 47715__SBML_DOTCSBML_DOT__peg_._2900) and (47715__SBML_DOTCSBML_DOT__peg_._2396 or 47715__SBML_DOTCSBML_DOT__peg_._2900))

21. trehalose transport via PEP:Pyr PTS
   Phosphoenolpyruvate [cytosol] + TRHL [extracellular] <-> Pyruvate [cytosol] + Trehalose 6-phosphate [cytosol]
   Genes: (47715__SBML_DOTCSBML_DOT__peg_._1318 or 47715__SBML_DOTCSBML_DOT__peg_._2062) and (47715__SBML_DOTCSBML_DOT__peg_._2908 or 47715__SBML_DOTCSBML_DOT__peg_._355) and (47715__SBML_DOTCSBML_DOT__peg_._2908 or 47715__SBML_DOTCSBML_DOT__peg_._355)

22. cellobiose transport via PEP:Pyr PTS
   Phosphoenolpyruvate [cytosol] + CELB [extracellular] <-> Pyruvate [cytosol] + cellobiose 6-phoshate [cytosol]
   Genes: ((47715__SBML_DOTCSBML_DOT__peg_._1837 or 47715__SBML_DOTCSBML_DOT__peg_._1989 or 47715__SBML_DOTCSBML_DOT__peg_._2158 or 47715__SBML_DOTCSBML_DOT__peg_._974) and (47715__SBML_DOTCSBML_DOT__peg_._1840 or 47715__SBML_DOTCSBML_DOT__peg_._1995 or 47715__SBML_DOTCSBML_DOT__peg_._2162 or 47715__SBML_DOTCSBML_DOT__peg_._976)) or (47715__SBML_DOTCSBML_DOT__peg_._1839 or 47715__SBML_DOTCSBML_DOT__peg_._1994 or 47715__SBML_DOTCSBML_DOT__peg_._814 or 47715__SBML_DOTCSBML_DOT__peg_._977)

23. Cadmium-translocating P-type ATPase, EC 3.6.3.3, 3.6.3.46, 3.A.3.-.-
   H2O [cytosol] + ATP [cytosol] + Cd2+ [cytosol] -> ADP [cytosol] + Phosphate [cytosol] + H+ [cytosol] + Cd2+ [extracellular]
   Genes: 47715__SBML_DOTCSBML_DOT__peg_._1030 or 47715__SBML_DOTCSBML_DOT__peg_._1301 or 47715__SBML_DOTCSBML_DOT__peg_._2852

24. ATP phosphohydrolase (glycerol-3-phosphate-importing), EC 3.6.3.20, 7.6.2.j
   H2O [cytosol] + ATP [cytosol] + Glycerol-3-phosphate [extracellular] -> ADP [cytosol] + Phosphate [cytosol] + H+ [cytosol] + Glycerol-3-phosphate [cytosol]
   Genes: 47715__SBML_DOTCSBML_DOT__peg_._1785 or (47715__SBML_DOTCSBML_DOT__peg_._1782 or 47715__SBML_DOTCSBML_DOT__peg_._1783) or 47715__SBML_DOTCSBML_DOT__peg_._1784

25. H2Ot5
   H2O [cytosol] -> H2O [extracellular]

26. oligopeptide-transporting ATPase, EC 3.6.3.23, 3.A.1.5.-
   H2O [cytosol] + ATP [cytosol] + Cys-Gly [extracellular] -> ADP [cytosol] + Phosphate [cytosol] + H+ [cytosol] + Cys-Gly [cytosol]
   Genes: (47715__SBML_DOTCSBML_DOT__peg_._1326 or 47715__SBML_DOTCSBML_DOT__peg_._2175 or 47715__SBML_DOTCSBML_DOT__peg_._51) or (47715__SBML_DOTCSBML_DOT__peg_._1329 or 47715__SBML_DOTCSBML_DOT__peg_._2173 or 47715__SBML_DOTCSBML_DOT__peg_._53) or (47715__SBML_DOTCSBML_DOT__peg_._1327 or 47715__SBML_DOTCSBML_DOT__peg_._2174 or 47715__SBML_DOTCSBML_DOT__peg_._50) or (47715__SBML_DOTCSBML_DOT__peg_._1552 or 47715__SBML_DOTCSBML_DOT__peg_._1815 or 47715__SBML_DOTCSBML_DOT__peg_._1816 or 47715__SBML_DOTCSBML_DOT__peg_._2033 or 47715__SBML_DOTCSBML_DOT__peg_._2170 or 47715__SBML_DOTCSBML_DOT__peg_._2171 or 47715__SBML_DOTCSBML_DOT__peg_._54 or 47715__SBML_DOTCSBML_DOT__peg_._934)

27. D-gluconate transport via proton symport, reversible
   H+ [extracellular] + GLCN [extracellular] <-> H+ [cytosol] + GLCN [cytosol]
   Genes: 47715__SBML_DOTCSBML_DOT__peg_._857

28. Ammonia transport via diffusion
   NH3 [extracellular] <-> NH3 [cytosol]
   Genes: 47715__SBML_DOTCSBML_DOT__peg_._381

29. hexanesulfonate transport via ABC system
   H2O [cytosol] + ATP [cytosol] + hexanesulfonate [extracellular] -> ADP [cytosol] + Phosphate [cytosol] + H+ [cytosol] + hexanesulfonate [cytosol]
   Genes: 47715__SBML_DOTCSBML_DOT__peg_._1171

30. iron (II) transport via ABC system
   H2O [cytosol] + ATP [cytosol] + Fe2+ [extracellular] -> ADP [cytosol] + Phosphate [cytosol] + H+ [cytosol] + Fe2+ [cytosol]
   Genes: 47715__SBML_DOTCSBML_DOT__peg_._2770

31. oligopeptide-transporting ATPase, EC 3.6.3.23, 3.A.1.5.-
   H2O [cytosol] + ATP [cytosol] + Gly-Met [extracellular] -> ADP [cytosol] + Phosphate [cytosol] + H+ [cytosol] + Gly-Met [cytosol]
   Genes: (47715__SBML_DOTCSBML_DOT__peg_._1326 or 47715__SBML_DOTCSBML_DOT__peg_._2175 or 47715__SBML_DOTCSBML_DOT__peg_._51) or (47715__SBML_DOTCSBML_DOT__peg_._1329 or 47715__SBML_DOTCSBML_DOT__peg_._2173 or 47715__SBML_DOTCSBML_DOT__peg_._53) or (47715__SBML_DOTCSBML_DOT__peg_._1327 or 47715__SBML_DOTCSBML_DOT__peg_._2174 or 47715__SBML_DOTCSBML_DOT__peg_._50) or (47715__SBML_DOTCSBML_DOT__peg_._1552 or 47715__SBML_DOTCSBML_DOT__peg_._1815 or 47715__SBML_DOTCSBML_DOT__peg_._1816 or 47715__SBML_DOTCSBML_DOT__peg_._2033 or 47715__SBML_DOTCSBML_DOT__peg_._2170 or 47715__SBML_DOTCSBML_DOT__peg_._2171 or 47715__SBML_DOTCSBML_DOT__peg_._54 or 47715__SBML_DOTCSBML_DOT__peg_._934)

32. phosphate-transporting ATPase, EC 3.6.3.27, 3.A.1.7.-, 7.3.2.1
   H2O [cytosol] + ATP [cytosol] + Phosphate [extracellular] <-> ADP [cytosol] + 2 Phosphate [cytosol] + H+ [cytosol]
   Genes: (47715__SBML_DOTCSBML_DOT__peg_._1684 or 47715__SBML_DOTCSBML_DOT__peg_._606) and (47715__SBML_DOTCSBML_DOT__peg_._602 or 47715__SBML_DOTCSBML_DOT__peg_._603) and 47715__SBML_DOTCSBML_DOT__peg_._604 and 47715__SBML_DOTCSBML_DOT__peg_._605

33. nonpolar-amino-acid-transporting ATPase, EC 3.6.3.22
   H2O [cytosol] + ATP [cytosol] + L-Methionine [extracellular] -> ADP [cytosol] + Phosphate [cytosol] + L-Methionine [cytosol] + H+ [cytosol]
   Genes: (47715__SBML_DOTCSBML_DOT__peg_._1519 or 47715__SBML_DOTCSBML_DOT__peg_._1521 or 47715__SBML_DOTCSBML_DOT__peg_._2292) and 47715__SBML_DOTCSBML_DOT__peg_._1523

34. cytochrome oxidase bo3 (ubiquinol-8: 2.5 protons)
   0.5 O2 [cytosol] + 2.5 H+ [cytosol] + Ubiquinol-8 [cytosol] -> H2O [cytosol] + 2.5 H+ [extracellular] + Ubiquinone-8 [cytosol]
   Genes: (47715__SBML_DOTCSBML_DOT__peg_._2327 or 47715__SBML_DOTCSBML_DOT__peg_._2328 or 47715__SBML_DOTCSBML_DOT__peg_._770) and (47715__SBML_DOTCSBML_DOT__peg_._2327 or 47715__SBML_DOTCSBML_DOT__peg_._2328 or 47715__SBML_DOTCSBML_DOT__peg_._771)

35. Choline ABC transport
   H2O [cytosol] + ATP [cytosol] + Choline sulfate [extracellular] -> ADP [cytosol] + Phosphate [cytosol] + H+ [cytosol] + Choline sulfate [cytosol]
   Genes: 47715__SBML_DOTCSBML_DOT__peg_._1031

36. zinc transport via ABC system, EC 3.A.1.15.-, 7.2.2.s
   H2O [cytosol] + ATP [cytosol] + Zn2+ [extracellular] -> ADP [cytosol] + Phosphate [cytosol] + Zn2+ [cytosol] + H+ [cytosol]
   Genes: 47715__SBML_DOTCSBML_DOT__peg_._855

37. choline transport via ABC system
   H2O [cytosol] + ATP [cytosol] + Choline [extracellular] -> ADP [cytosol] + Phosphate [cytosol] + H+ [cytosol] + Choline [cytosol]
   Genes: 47715__SBML_DOTCSBML_DOT__peg_._1031

38. oligopeptide-transporting ATPase, EC 3.6.3.23, 3.A.1.5.-
   H2O [cytosol] + ATP [cytosol] + ala-L-asp-L [extracellular] -> ADP [cytosol] + Phosphate [cytosol] + H+ [cytosol] + ala-L-asp-L [cytosol]
   Genes: (47715__SBML_DOTCSBML_DOT__peg_._1326 or 47715__SBML_DOTCSBML_DOT__peg_._2175 or 47715__SBML_DOTCSBML_DOT__peg_._51) or (47715__SBML_DOTCSBML_DOT__peg_._1329 or 47715__SBML_DOTCSBML_DOT__peg_._2173 or 47715__SBML_DOTCSBML_DOT__peg_._53) or (47715__SBML_DOTCSBML_DOT__peg_._1327 or 47715__SBML_DOTCSBML_DOT__peg_._2174 or 47715__SBML_DOTCSBML_DOT__peg_._50) or (47715__SBML_DOTCSBML_DOT__peg_._1552 or 47715__SBML_DOTCSBML_DOT__peg_._1815 or 47715__SBML_DOTCSBML_DOT__peg_._1816 or 47715__SBML_DOTCSBML_DOT__peg_._2033 or 47715__SBML_DOTCSBML_DOT__peg_._2170 or 47715__SBML_DOTCSBML_DOT__peg_._2171 or 47715__SBML_DOTCSBML_DOT__peg_._54 or 47715__SBML_DOTCSBML_DOT__peg_._934)

39. melibiose transport in via symport
   H+ [extracellular] + Melibiose [extracellular] <-> H+ [cytosol] + Melibiose [cytosol]
   Genes: 47715__SBML_DOTCSBML_DOT__peg_._2764

40. ethanesulfonate transport via ABC system
   H2O [cytosol] + ATP [cytosol] + ethanesulfonate [extracellular] -> ADP [cytosol] + Phosphate [cytosol] + H+ [cytosol] + ethanesulfonate [cytosol]
   Genes: 47715__SBML_DOTCSBML_DOT__peg_._1171

41. ATP phosphohydrolase (taurine-importing), EC 3.6.3.36, 3.A.1.17.-
   H2O [cytosol] + ATP [cytosol] + Taurine [extracellular] -> ADP [cytosol] + Phosphate [cytosol] + H+ [cytosol] + Taurine [cytosol]
   Genes: 47715__SBML_DOTCSBML_DOT__peg_._1171 or 47715__SBML_DOTCSBML_DOT__peg_._963

42. Gly-Phe ABC transporters, EC 3.A.1.5.-
   H2O [cytosol] + ATP [cytosol] + Gly-Phe [extracellular] -> ADP [cytosol] + Phosphate [cytosol] + H+ [cytosol] + Gly-Phe [cytosol]
   Genes: (47715__SBML_DOTCSBML_DOT__peg_._1326 or 47715__SBML_DOTCSBML_DOT__peg_._2175 or 47715__SBML_DOTCSBML_DOT__peg_._51) or (47715__SBML_DOTCSBML_DOT__peg_._1329 or 47715__SBML_DOTCSBML_DOT__peg_._2173 or 47715__SBML_DOTCSBML_DOT__peg_._53) or (47715__SBML_DOTCSBML_DOT__peg_._1327 or 47715__SBML_DOTCSBML_DOT__peg_._2174 or 47715__SBML_DOTCSBML_DOT__peg_._50) or (47715__SBML_DOTCSBML_DOT__peg_._1552 or 47715__SBML_DOTCSBML_DOT__peg_._1815 or 47715__SBML_DOTCSBML_DOT__peg_._1816 or 47715__SBML_DOTCSBML_DOT__peg_._2033 or 47715__SBML_DOTCSBML_DOT__peg_._2170 or 47715__SBML_DOTCSBML_DOT__peg_._2171 or 47715__SBML_DOTCSBML_DOT__peg_._54 or 47715__SBML_DOTCSBML_DOT__peg_._934)

43. D-serine transport via proton symport, EC 2.A.3.1.-
   H+ [extracellular] + D-Serine [extracellular] <-> H+ [cytosol] + D-Serine [cytosol]
   Genes: 47715__SBML_DOTCSBML_DOT__peg_._512

44. SERt2, EC 2.A.42.-.-
   L-Serine [extracellular] + H+ [extracellular] <-> L-Serine [cytosol] + H+ [cytosol]
   Genes: 47715__SBML_DOTCSBML_DOT__peg_._512

45. D-xylose transport in via proton symport
   H+ [extracellular] + Xylose [extracellular] <-> H+ [cytosol] + Xylose [cytosol]
   Genes: 47715__SBML_DOTCSBML_DOT__peg_._2943 or 47715__SBML_DOTCSBML_DOT__peg_._318

46. D-methionine transport via ABC system, EC 7.4.2.j
   H2O [cytosol] + ATP [cytosol] + D-Methionine [extracellular] -> ADP [cytosol] + Phosphate [cytosol] + H+ [cytosol] + D-Methionine [cytosol]
   Genes: (47715__SBML_DOTCSBML_DOT__peg_._1519 or 47715__SBML_DOTCSBML_DOT__peg_._1521 or 47715__SBML_DOTCSBML_DOT__peg_._2292) and 47715__SBML_DOTCSBML_DOT__peg_._1523

47. Butyro-betaine ABC transport
   H2O [cytosol] + ATP [cytosol] + Butyro-betaine [extracellular] -> ADP [cytosol] + Phosphate [cytosol] + H+ [cytosol] + Butyro-betaine [cytosol]
   Genes: (47715__SBML_DOTCSBML_DOT__peg_._1415 or 47715__SBML_DOTCSBML_DOT__peg_._728) and (47715__SBML_DOTCSBML_DOT__peg_._1415 or 47715__SBML_DOTCSBML_DOT__peg_._729) and (47715__SBML_DOTCSBML_DOT__peg_._1416 or 47715__SBML_DOTCSBML_DOT__peg_._730)

48. Gly-Cys ABC transporters, EC 3.A.1.5.-
   H2O [cytosol] + ATP [cytosol] + Gly-Cys [extracellular] -> ADP [cytosol] + Phosphate [cytosol] + H+ [cytosol] + Gly-Cys [cytosol]
   Genes: (47715__SBML_DOTCSBML_DOT__peg_._1326 or 47715__SBML_DOTCSBML_DOT__peg_._2175 or 47715__SBML_DOTCSBML_DOT__peg_._51) or (47715__SBML_DOTCSBML_DOT__peg_._1329 or 47715__SBML_DOTCSBML_DOT__peg_._2173 or 47715__SBML_DOTCSBML_DOT__peg_._53) or (47715__SBML_DOTCSBML_DOT__peg_._1327 or 47715__SBML_DOTCSBML_DOT__peg_._2174 or 47715__SBML_DOTCSBML_DOT__peg_._50) or (47715__SBML_DOTCSBML_DOT__peg_._1552 or 47715__SBML_DOTCSBML_DOT__peg_._1815 or 47715__SBML_DOTCSBML_DOT__peg_._1816 or 47715__SBML_DOTCSBML_DOT__peg_._2033 or 47715__SBML_DOTCSBML_DOT__peg_._2170 or 47715__SBML_DOTCSBML_DOT__peg_._2171 or 47715__SBML_DOTCSBML_DOT__peg_._54 or 47715__SBML_DOTCSBML_DOT__peg_._934)

49. Xanthine ion-coupled transport, EC 2.A.40.-.-
   H+ [extracellular] + XAN [extracellular] <-> H+ [cytosol] + XAN [cytosol]
   Genes: 47715__SBML_DOTCSBML_DOT__peg_._1709

50. oligopeptide-transporting ATPase, EC 3.6.3.23, 3.A.1.5.-
   H2O [cytosol] + ATP [cytosol] + Gly-Gln [extracellular] -> ADP [cytosol] + Phosphate [cytosol] + H+ [cytosol] + Gly-Gln [cytosol]
   Genes: (47715__SBML_DOTCSBML_DOT__peg_._1326 or 47715__SBML_DOTCSBML_DOT__peg_._2175 or 47715__SBML_DOTCSBML_DOT__peg_._51) or (47715__SBML_DOTCSBML_DOT__peg_._1329 or 47715__SBML_DOTCSBML_DOT__peg_._2173 or 47715__SBML_DOTCSBML_DOT__peg_._53) or (47715__SBML_DOTCSBML_DOT__peg_._1327 or 47715__SBML_DOTCSBML_DOT__peg_._2174 or 47715__SBML_DOTCSBML_DOT__peg_._50) or (47715__SBML_DOTCSBML_DOT__peg_._1552 or 47715__SBML_DOTCSBML_DOT__peg_._1815 or 47715__SBML_DOTCSBML_DOT__peg_._1816 or 47715__SBML_DOTCSBML_DOT__peg_._2033 or 47715__SBML_DOTCSBML_DOT__peg_._2170 or 47715__SBML_DOTCSBML_DOT__peg_._2171 or 47715__SBML_DOTCSBML_DOT__peg_._54 or 47715__SBML_DOTCSBML_DOT__peg_._934)

Subsystem: Transport